Pathway: Biosynthesis of secondary metabolites - Salmonella bongori N268-08 (part 1 of 3)
KEGG pathway sbz01110
Organism: Salmonella bongori N268-08 (Prokaryotes > Bacteria > Enterobacteria > Salmonella)
Derived from the reference map by orthology, which does not show that the pathway is active here.
Class: Pathway map

[Heme biosynthesis, plants and bacteria, glutamate => heme (module M00121, complete in this genome)]
Step 1: L-Glutamate <=> L-Glutamyl-tRNA(Glu). tRNA(Glu) + L-Glutamate + ATP <=> L-Glutamyl-tRNA(Glu) + Diphosphate + AMP (R05578, EC 6.1.1.17). Catalysed by glutamyl-tRNA synthetase: A464_2549.
Step 2: L-Glutamyl-tRNA(Glu) <=> (S)-4-Amino-5-oxopentanoate. L-Glutamyl-tRNA(Glu) + NADPH + H+ <=> (S)-4-Amino-5-oxopentanoate + tRNA(Glu) + NADP+ (R04109, EC 1.2.1.70). Catalysed by glutamyl-tRNA reductase: A464_1875.
Step 3: (S)-4-Amino-5-oxopentanoate <=> 5-Aminolevulinate. 5-Aminolevulinate <=> (S)-4-Amino-5-oxopentanoate (R02272, EC 5.4.3.8). Catalysed by glutamate-1-semialdehyde 2,1-aminomutase: A464_203.
Step 4: 5-Aminolevulinate <=> Porphobilinogen. 2 5-Aminolevulinate <=> Porphobilinogen + 2 H2O (R00036, EC 4.2.1.24). Catalysed by porphobilinogen synthase: A464_328.
Step 5: Porphobilinogen <=> Hydroxymethylbilane. 4 Porphobilinogen + H2O <=> Hydroxymethylbilane + 4 Ammonia (R00084, EC 2.5.1.61). Catalysed by hydroxymethylbilane synthase: A464_3996.
Step 6: Hydroxymethylbilane <=> Uroporphyrinogen III. Hydroxymethylbilane <=> Uroporphyrinogen III + H2O (R03165, EC 4.2.1.75). Catalysed by uroporphyrinogen-III synthase: A464_3995.
Step 7: Uroporphyrinogen III <=> Coproporphyrinogen III. Uroporphyrinogen III <=> Coproporphyrinogen III + 4 CO2 (R03197, EC 4.1.1.37). Catalysed by uroporphyrinogen decarboxylase: A464_4179.
Step 8: Coproporphyrinogen III <=> Protoporphyrinogen IX. Coproporphyrinogen III + Oxygen <=> Protoporphyrinogen IX + 2 CO2 + 2 H2O (R03220, EC 1.3.3.3). Catalysed by coproporphyrinogen III oxidase: A464_2579. Alternatively: Coproporphyrinogen III + 2 S-Adenosyl-L-methionine <=> Protoporphyrinogen IX + 2 CO2 + 2 L-Methionine + 2 5'-Deoxyadenosine (R06895, EC 1.3.98.3). Catalysed by oxygen-independent coproporphyrinogen III oxidase: A464_4052.
Step 9: Protoporphyrinogen IX <=> Protoporphyrin. Protoporphyrinogen IX + 3 Quinone <=> Protoporphyrin + 3 Hydroquinone (R09489, EC 1.3.5.3). Catalysed by menaquinone-dependent protoporphyrinogen oxidase: A464_4041.
Step 10: Protoporphyrin <=> Heme. Protoporphyrin + Fe2+ <=> Heme + 2 H+ (R00310, EC 4.98.1.1). Catalysed by protoporphyrin/coproporphyrin ferrochelatase: A464_444.

[Valine/isoleucine biosynthesis, pyruvate => valine / 2-oxobutanoate => isoleucine (module M00019, complete in this genome)]
Step 1: Pyruvate <=> (S)-2-Acetolactate. (S)-2-Acetolactate + CO2 <=> 2 Pyruvate (R00226, EC 2.2.1.6). Catalysed by acetolactate synthase I/II/III large subunit: A464_111, A464_3865, A464_3960; acetolactate synthase I/III small subunit: A464_112, A464_3864; acetolactate synthase II small subunit: A464_3961.
Step 2: (S)-2-Acetolactate <=> 3-Hydroxy-3-methyl-2-oxobutanoic acid (R05071, EC 1.1.1.86). Catalysed by ketol-acid reductoisomerase: A464_3966.
Step 3: 3-Hydroxy-3-methyl-2-oxobutanoic acid <=> (R)-2,3-Dihydroxy-3-methylbutanoate. (R)-2,3-Dihydroxy-3-methylbutanoate + NADP+ <=> 3-Hydroxy-3-methyl-2-oxobutanoic acid + NADPH + H+ (R04440, EC 1.1.1.86). Catalysed by ketol-acid reductoisomerase: A464_3966.
  Alternative to steps 2-3: (S)-2-Acetolactate => (R)-2,3-Dihydroxy-3-methylbutanoate. (R)-2,3-Dihydroxy-3-methylbutanoate + NADP+ <=> (S)-2-Acetolactate + NADPH + H+ (R04439, EC 1.1.1.86). Catalysed by ketol-acid reductoisomerase: A464_3966.
Step 4: (R)-2,3-Dihydroxy-3-methylbutanoate <=> 3-Methyl-2-oxobutanoic acid. (R)-2,3-Dihydroxy-3-methylbutanoate <=> 3-Methyl-2-oxobutanoic acid + H2O (R04441, EC 4.2.1.9). Catalysed by dihydroxy-acid dehydratase: A464_3963.
Step 5: 3-Methyl-2-oxobutanoic acid <=> L-Valine. L-Valine + 2-Oxoglutarate <=> 3-Methyl-2-oxobutanoic acid + L-Glutamate (R01214, EC 2.6.1.42). Catalysed by branched-chain amino acid aminotransferase: A464_3962.
Step 6: New starting compound: 2-Oxobutanoate <=> (S)-2-Aceto-2-hydroxybutanoate. Pyruvate + 2-Oxobutanoate <=> (S)-2-Aceto-2-hydroxybutanoate + CO2 (R08648, EC 2.2.1.6). Catalysed by acetolactate synthase I/II/III large subunit: A464_111, A464_3865, A464_3960; acetolactate synthase I/III small subunit: A464_112, A464_3864; acetolactate synthase II small subunit: A464_3961.
Step 7: (S)-2-Aceto-2-hydroxybutanoate <=> (R)-3-Hydroxy-3-methyl-2-oxopentanoate (R05069, EC 1.1.1.86). Catalysed by ketol-acid reductoisomerase: A464_3966.
Step 8: (R)-3-Hydroxy-3-methyl-2-oxopentanoate <=> (R)-2,3-Dihydroxy-3-methylpentanoate. (R)-2,3-Dihydroxy-3-methylpentanoate + NADP+ <=> (R)-3-Hydroxy-3-methyl-2-oxopentanoate + NADPH + H+ (R05068, EC 1.1.1.86). Catalysed by ketol-acid reductoisomerase: A464_3966.
Step 9: (R)-2,3-Dihydroxy-3-methylpentanoate <=> (S)-3-Methyl-2-oxopentanoic acid. (R)-2,3-Dihydroxy-3-methylpentanoate <=> (S)-3-Methyl-2-oxopentanoic acid + H2O (R05070, EC 4.2.1.9). Catalysed by dihydroxy-acid dehydratase: A464_3963.
Step 10: (S)-3-Methyl-2-oxopentanoic acid <=> L-Isoleucine. L-Isoleucine + 2-Oxoglutarate <=> (S)-3-Methyl-2-oxopentanoic acid + L-Glutamate (R02199, EC 2.6.1.42). Catalysed by branched-chain amino acid aminotransferase: A464_3962.

[Histidine biosynthesis, PRPP => histidine (module M00026, complete in this genome)]
Step 1: 5-Phospho-alpha-D-ribose 1-diphosphate <=> 1-(5-Phospho-D-ribosyl)-ATP. 1-(5-Phospho-D-ribosyl)-ATP + Diphosphate <=> ATP + 5-Phospho-alpha-D-ribose 1-diphosphate (R01071, EC 2.4.2.17). Catalysed by ATP phosphoribosyltransferase: A464_2199.
Step 2: 1-(5-Phospho-D-ribosyl)-ATP <=> Phosphoribosyl-AMP. 1-(5-Phospho-D-ribosyl)-ATP + H2O <=> Phosphoribosyl-AMP + Diphosphate (R04035, EC 3.6.1.31). Catalysed by phosphoribosyl-AMP cyclohydrolase / phosphoribosyl-ATP pyrophosphohydrolase: A464_2206.
Step 3: Phosphoribosyl-AMP <=> 5-(5-Phospho-D-ribosylaminoformimino)-1-(5-phosphoribosyl)-imidazole-4-carboxamide. Phosphoribosyl-AMP + H2O <=> 5-(5-Phospho-D-ribosylaminoformimino)-1-(5-phosphoribosyl)-imidazole-4-carboxamide (R04037, EC 3.5.4.19). Catalysed by phosphoribosyl-AMP cyclohydrolase / phosphoribosyl-ATP pyrophosphohydrolase: A464_2206.
Step 4: 5-(5-Phospho-D-ribosylaminoformimino)-1-(5-phosphoribosyl)-imidazole-4-carboxamide <=> N-(5'-Phospho-D-1'-ribulosylformimino)-5-amino-1-(5''-phospho-D-ribosyl)-4-imidazolecarboxamide (R04640, EC 5.3.1.16). Catalysed by phosphoribosylformimino-5-aminoimidazole carboxamide ribotide isomerase: A464_2204.
Step 5: N-(5'-Phospho-D-1'-ribulosylformimino)-5-amino-1-(5''-phospho-D-ribosyl)-4-imidazolecarboxamide <=> D-erythro-1-(Imidazol-4-yl)glycerol 3-phosphate. N-(5'-Phospho-D-1'-ribulosylformimino)-5-amino-1-(5''-phospho-D-ribosyl)-4-imidazolecarboxamide + L-Glutamine <=> D-erythro-1-(Imidazol-4-yl)glycerol 3-phosphate + 1-(5'-Phosphoribosyl)-5-amino-4-imidazolecarboxamide + L-Glutamate (R04558, EC 4.3.2.10). Catalysed by imidazole glycerol-phosphate synthase subunit HisF: A464_2205, A464_2214; imidazole glycerol-phosphate synthase subunit HisH: A464_2203, A464_2215.
Step 6: D-erythro-1-(Imidazol-4-yl)glycerol 3-phosphate <=> 3-(Imidazol-4-yl)-2-oxopropyl phosphate. D-erythro-1-(Imidazol-4-yl)glycerol 3-phosphate <=> 3-(Imidazol-4-yl)-2-oxopropyl phosphate + H2O (R03457, EC 4.2.1.19). Catalysed by imidazoleglycerol-phosphate dehydratase / histidinol-phosphatase: A464_2202.
Step 7: 3-(Imidazol-4-yl)-2-oxopropyl phosphate <=> L-Histidinol phosphate. L-Histidinol phosphate + 2-Oxoglutarate <=> 3-(Imidazol-4-yl)-2-oxopropyl phosphate + L-Glutamate (R03243, EC 2.6.1.9). Catalysed by histidinol-phosphate aminotransferase: A464_2201.
Step 8: L-Histidinol phosphate <=> L-Histidinol. L-Histidinol phosphate + H2O <=> L-Histidinol + Orthophosphate (R03013, EC 3.1.3.15). Catalysed by imidazoleglycerol-phosphate dehydratase / histidinol-phosphatase: A464_2202.
Step 9: L-Histidinol <=> L-Histidinal. L-Histidinol + NAD+ <=> L-Histidinal + NADH + H+ (R03012, EC 1.1.1.23). Catalysed by histidinol dehydrogenase: A464_2200.
Step 10: L-Histidinal <=> L-Histidine. L-Histidinal + H2O + NAD+ <=> L-Histidine + NADH + H+ (R01163, EC 1.1.1.23). Catalysed by histidinol dehydrogenase: A464_2200.

[Riboflavin biosynthesis, plants and bacteria, GTP => riboflavin/FMN/FAD (module M00125, complete in this genome)]
Step 1: GTP <=> 2,5-Diamino-6-(5-phospho-D-ribosylamino)pyrimidin-4(3H)-one. GTP + 4 H2O <=> Formate + 2,5-Diamino-6-(5-phospho-D-ribosylamino)pyrimidin-4(3H)-one + 2 Orthophosphate (R00425, EC 3.5.4.25). Catalysed by GTP cyclohydrolase II: A464_1804.
Step 2: 2,5-Diamino-6-(5-phospho-D-ribosylamino)pyrimidin-4(3H)-one <=> 5-Amino-6-(5'-phosphoribosylamino)uracil. 2,5-Diamino-6-(5-phospho-D-ribosylamino)pyrimidin-4(3H)-one + H2O <=> 5-Amino-6-(5'-phosphoribosylamino)uracil + Ammonia (R03459, EC 3.5.4.26). Catalysed by diaminohydroxyphosphoribosylaminopyrimidine deaminase / 5-amino-6-(5-phosphoribosylamino)uracil reductase: A464_375.
Step 3: 5-Amino-6-(5'-phosphoribosylamino)uracil <=> 5-Amino-6-(5'-phospho-D-ribitylamino)uracil. 5-Amino-6-(5'-phospho-D-ribitylamino)uracil + NADP+ <=> 5-Amino-6-(5'-phosphoribosylamino)uracil + NADPH + H+ (R03458, EC 1.1.1.193). Catalysed by diaminohydroxyphosphoribosylaminopyrimidine deaminase / 5-amino-6-(5-phosphoribosylamino)uracil reductase: A464_375.
Step 4: 5-Amino-6-(5'-phospho-D-ribitylamino)uracil <=> 5-Amino-6-(1-D-ribitylamino)uracil. 5-Amino-6-(5'-phospho-D-ribitylamino)uracil + H2O <=> 5-Amino-6-(1-D-ribitylamino)uracil + Orthophosphate (R07280, EC 3.1.3.104). Catalysed by FMN hydrolase / 5-amino-6-(5-phospho-D-ribitylamino)uracil phosphatase: A464_827; FMN hydrolase / 5-amino-6-(5-phospho-D-ribitylamino)uracil phosphatase: A464_4003.
Step 5: New starting compound: D-Ribulose 5-phosphate <=> L-3,4-Dihydroxybutan-2-one 4-phosphate. D-Ribulose 5-phosphate <=> L-3,4-Dihydroxybutan-2-one 4-phosphate + Formate (R07281, EC 4.1.99.12). Catalysed by 3,4-dihydroxy 2-butanone 4-phosphate synthase: A464_3226.
Step 6: 5-Amino-6-(1-D-ribitylamino)uracil + L-3,4-Dihydroxybutan-2-one 4-phosphate <=> 6,7-Dimethyl-8-(D-ribityl)lumazine. 5-Amino-6-(1-D-ribitylamino)uracil + L-3,4-Dihydroxybutan-2-one 4-phosphate <=> 6,7-Dimethyl-8-(D-ribityl)lumazine + 2 H2O + Orthophosphate (R04457, EC 2.5.1.78). Catalysed by 6,7-dimethyl-8-ribityllumazine synthase: A464_376.
Step 7: 6,7-Dimethyl-8-(D-ribityl)lumazine <=> Riboflavin. 2 6,7-Dimethyl-8-(D-ribityl)lumazine <=> Riboflavin + 5-Amino-6-(1-D-ribitylamino)uracil (R00066, EC 2.5.1.9). Catalysed by riboflavin synthase: A464_1440.
Step 8: Riboflavin <=> FMN. ATP + Riboflavin <=> ADP + FMN (R00549, EC 2.7.1.26). Catalysed by riboflavin kinase / FMN adenylyltransferase: A464_44.
Step 9: FMN <=> FAD. ATP + FMN <=> Diphosphate + FAD (R00161, EC 2.7.7.2). Catalysed by riboflavin kinase / FMN adenylyltransferase: A464_44.

[Menaquinone biosynthesis, chorismate (+ polyprenyl-PP) => menaquinol (module M00116, complete in this genome)]
Step 1: Chorismate <=> Isochorismate (R01717, EC 5.4.4.2). Catalysed by isochorismate synthase: A464_568; menaquinone-specific isochorismate synthase: A464_2424.
Step 2: Isochorismate <=> 2-Succinyl-5-enolpyruvyl-6-hydroxy-3-cyclohexene-1-carboxylate. Isochorismate + 2-Oxoglutarate <=> 2-Succinyl-5-enolpyruvyl-6-hydroxy-3-cyclohexene-1-carboxylate + CO2 (R08165, EC 2.2.1.9). Catalysed by 2-succinyl-5-enolpyruvyl-6-hydroxy-3-cyclohexene-1-carboxylate synthase: A464_2423.
Step 3: 2-Succinyl-5-enolpyruvyl-6-hydroxy-3-cyclohexene-1-carboxylate <=> (1R,6R)-6-Hydroxy-2-succinylcyclohexa-2,4-diene-1-carboxylate. 2-Succinyl-5-enolpyruvyl-6-hydroxy-3-cyclohexene-1-carboxylate <=> (1R,6R)-6-Hydroxy-2-succinylcyclohexa-2,4-diene-1-carboxylate + Pyruvate (R08166, EC 4.2.99.20). Catalysed by 2-succinyl-6-hydroxy-2,4-cyclohexadiene-1-carboxylate synthase: A464_2422.
Step 4: (1R,6R)-6-Hydroxy-2-succinylcyclohexa-2,4-diene-1-carboxylate <=> 2-Succinylbenzoate. 2-Succinylbenzoate + H2O <=> (1R,6R)-6-Hydroxy-2-succinylcyclohexa-2,4-diene-1-carboxylate (R04031, EC 4.2.1.113). Catalysed by o-succinylbenzoate synthase: A464_2420.
Step 5: 2-Succinylbenzoate <=> 2-Succinylbenzoyl-CoA. ATP + 2-Succinylbenzoate + CoA <=> AMP + Diphosphate + 2-Succinylbenzoyl-CoA (R04030, EC 6.2.1.26). Catalysed by o-succinylbenzoate---CoA ligase: A464_2419.
Step 6: 2-Succinylbenzoyl-CoA <=> 1,4-Dihydroxy-2-naphthoyl-CoA. 2-Succinylbenzoyl-CoA <=> 1,4-Dihydroxy-2-naphthoyl-CoA + H2O (R07263, EC 4.1.3.36). Catalysed by naphthoate synthase: A464_2421.
Step 7: 1,4-Dihydroxy-2-naphthoyl-CoA <=> 1,4-Dihydroxy-2-naphthoate. 1,4-Dihydroxy-2-naphthoyl-CoA + H2O <=> 1,4-Dihydroxy-2-naphthoate + CoA (R07262, EC 3.1.2.28). Catalysed by 1,4-dihydroxy-2-naphthoyl-CoA hydrolase: A464_1399.
Step 8: 1,4-Dihydroxy-2-naphthoate + all-trans-Polyprenyl diphosphate <=> Demethylmenaquinol. all-trans-Polyprenyl diphosphate + 1,4-Dihydroxy-2-naphthoate <=> Demethylmenaquinol + Diphosphate + CO2 (R10757, EC 2.5.1.74). Catalysed by 1,4-dihydroxy-2-naphthoate polyprenyltransferase: A464_4119.
Step 9: Demethylmenaquinol <=> Menaquinol. Demethylmenaquinol + S-Adenosyl-L-methionine <=> Menaquinol + S-Adenosyl-L-homocysteine (R09736, EC 2.1.1.163). Catalysed by demethylmenaquinone methyltransferase / 2-methoxy-6-polyprenyl-1,4-benzoquinol methylase: A464_4025.

[Ubiquinone biosynthesis, prokaryotes, chorismate (+ polyprenyl-PP) => ubiquinol (module M00117, complete in this genome)]
Step 1: Chorismate <=> 4-Hydroxybenzoate. 4-Hydroxybenzoate + Pyruvate <=> Chorismate (R01302, EC 4.1.3.40). Catalysed by chorismate lyase: A464_4224.
Step 2: 4-Hydroxybenzoate + all-trans-Polyprenyl diphosphate <=> 4-Hydroxy-3-polyprenylbenzoate. all-trans-Polyprenyl diphosphate + 4-Hydroxybenzoate <=> 4-Hydroxy-3-polyprenylbenzoate + Diphosphate (R05000, EC 2.5.1.39). Catalysed by 4-hydroxybenzoate polyprenyltransferase: A464_4225.
Step 3: 4-Hydroxy-3-polyprenylbenzoate <=> 2-Polyprenylphenol. 2-Polyprenylphenol + CO2 <=> 4-Hydroxy-3-polyprenylbenzoate (R04985, EC 4.1.1.98). Catalysed by 4-hydroxy-3-polyprenylbenzoate decarboxylase: A464_4033; flavin prenyltransferase: A464_2473, A464_2939.
Step 4: 2-Polyprenylphenol <=> 2-Polyprenyl-6-hydroxyphenol. 2-Polyprenylphenol + NADPH + H+ + Oxygen <=> 2-Polyprenyl-6-hydroxyphenol + NADP+ + H2O (R08768, EC 1.14.13.240). Catalysed by 2-polyprenylphenol 6-hydroxylase: A464_3066.
Step 5: 2-Polyprenyl-6-hydroxyphenol <=> 2-Polyprenyl-6-methoxyphenol. 2-Polyprenyl-6-hydroxyphenol + S-Adenosyl-L-methionine <=> 2-Polyprenyl-6-methoxyphenol + S-Adenosyl-L-homocysteine (R08769, EC 2.1.1.222). Catalysed by 2-polyprenyl-6-hydroxyphenyl methylase / 3-demethylubiquinone-9 3-methyltransferase: A464_2393.
Step 6: 2-Polyprenyl-6-methoxyphenol <=> 2-Methoxy-6-all-trans-polyprenyl-1,4-benzoquinol. 2-Polyprenyl-6-methoxyphenol + Oxygen <=> 2-Methoxy-6-all-trans-polyprenyl-1,4-benzoquinol + H2O (R12658, EC 1.14.13.-). Catalysed by 2-octaprenyl-6-methoxyphenol hydroxylase: A464_3067.
Step 7: 2-Methoxy-6-all-trans-polyprenyl-1,4-benzoquinol <=> 5-Methoxy-2-methyl-3-(all-trans-polyprenyl)benzene-1,4-diol. S-Adenosyl-L-methionine + 2-Methoxy-6-all-trans-polyprenyl-1,4-benzoquinol <=> S-Adenosyl-L-homocysteine + 5-Methoxy-2-methyl-3-(all-trans-polyprenyl)benzene-1,4-diol (R09737, EC 2.1.1.201). Catalysed by demethylmenaquinone methyltransferase / 2-methoxy-6-polyprenyl-1,4-benzoquinol methylase: A464_4025.
Step 8: 5-Methoxy-2-methyl-3-(all-trans-polyprenyl)benzene-1,4-diol <=> 3-Demethylubiquinol. 5-Methoxy-2-methyl-3-(all-trans-polyprenyl)benzene-1,4-diol + Reduced acceptor + Oxygen <=> 3-Demethylubiquinol + Acceptor + H2O (R12067, EC 1.14.99.60). Catalysed by 3-demethoxyubiquinol 3-hydroxylase: A464_637.
Step 9: 3-Demethylubiquinol <=> Ubiquinol. S-Adenosyl-L-methionine + 3-Demethylubiquinol <=> S-Adenosyl-L-homocysteine + Ubiquinol (R12657, EC 2.1.1.64). Catalysed by 2-polyprenyl-6-hydroxyphenyl methylase / 3-demethylubiquinone-9 3-methyltransferase: A464_2393.

[C5 isoprenoid biosynthesis, non-mevalonate pathway (module M00096, complete in this genome)]
Step 1: D-Glyceraldehyde 3-phosphate + Pyruvate <=> 1-Deoxy-D-xylulose 5-phosphate. Pyruvate + D-Glyceraldehyde 3-phosphate <=> 1-Deoxy-D-xylulose 5-phosphate + CO2 (R05636, EC 2.2.1.7). Catalysed by 1-deoxy-D-xylulose-5-phosphate synthase: A464_381.
Step 2: 1-Deoxy-D-xylulose 5-phosphate <=> 2-C-Methyl-D-erythritol 4-phosphate. 2-C-Methyl-D-erythritol 4-phosphate + NADP+ <=> 1-Deoxy-D-xylulose 5-phosphate + NADPH + H+ (R05688, EC 1.1.1.267). Catalysed by 1-deoxy-D-xylulose-5-phosphate reductoisomerase: A464_223.
Step 3: 2-C-Methyl-D-erythritol 4-phosphate <=> 4-(Cytidine 5'-diphospho)-2-C-methyl-D-erythritol. 2-C-Methyl-D-erythritol 4-phosphate + CTP <=> 4-(Cytidine 5'-diphospho)-2-C-methyl-D-erythritol + Diphosphate (R05633, EC 2.7.7.60). Catalysed by 2-C-methyl-D-erythritol 4-phosphate cytidylyltransferase: A464_2949.
Step 4: 4-(Cytidine 5'-diphospho)-2-C-methyl-D-erythritol <=> 2-Phospho-4-(cytidine 5'-diphospho)-2-C-methyl-D-erythritol. 4-(Cytidine 5'-diphospho)-2-C-methyl-D-erythritol + ATP <=> 2-Phospho-4-(cytidine 5'-diphospho)-2-C-methyl-D-erythritol + ADP (R05634, EC 2.7.1.148). Catalysed by 4-diphosphocytidyl-2-C-methyl-D-erythritol kinase: A464_1877.
Step 5: 2-Phospho-4-(cytidine 5'-diphospho)-2-C-methyl-D-erythritol <=> 2-C-Methyl-D-erythritol 2,4-cyclodiphosphate. 2-Phospho-4-(cytidine 5'-diphospho)-2-C-methyl-D-erythritol <=> 2-C-Methyl-D-erythritol 2,4-cyclodiphosphate + CMP (R05637, EC 4.6.1.12). Catalysed by 2-C-methyl-D-erythritol 2,4-cyclodiphosphate synthase: A464_2948.
Step 6: 2-C-Methyl-D-erythritol 2,4-cyclodiphosphate <=> 1-Hydroxy-2-methyl-2-butenyl 4-diphosphate. 2-C-Methyl-D-erythritol 2,4-cyclodiphosphate + 2 Reduced ferredoxin <=> 1-Hydroxy-2-methyl-2-butenyl 4-diphosphate + H2O + 2 Oxidized ferredoxin (R08689, EC 1.17.7.1). Catalysed by (E)-4-hydroxy-3-methylbut-2-enyl-diphosphate synthase: A464_2634. Alternatively: 1-Hydroxy-2-methyl-2-butenyl 4-diphosphate + H2O + Oxidized flavodoxin <=> 2-C-Methyl-D-erythritol 2,4-cyclodiphosphate + Reduced flavodoxin (R10859, EC 1.17.7.3). Catalysed by (E)-4-hydroxy-3-methylbut-2-enyl-diphosphate synthase: A464_2634.
Step 7: 1-Hydroxy-2-methyl-2-butenyl 4-diphosphate <=> Isopentenyl diphosphate. 1-Hydroxy-2-methyl-2-butenyl 4-diphosphate + 2 Reduced ferredoxin + 2 H+ <=> Isopentenyl diphosphate + 2 Oxidized ferredoxin + H2O (R05884, EC 1.17.7.4). Catalysed by 4-hydroxy-3-methylbut-2-en-1-yl diphosphate reductase: A464_48.
Step 8: Isopentenyl diphosphate <=> Dimethylallyl diphosphate (R01123, EC 5.3.3.2). Catalysed by isopentenyl-diphosphate Delta-isomerase: A464_3049.

[Siroheme biosynthesis, glutamyl-tRNA => siroheme (module M00846, complete in this genome)]
Step 1: L-Glutamyl-tRNA(Glu) <=> (S)-4-Amino-5-oxopentanoate. Reaction R04109 (A464_1875), as in step 2 of module M00121.
Step 2: (S)-4-Amino-5-oxopentanoate <=> 5-Aminolevulinate. Reaction R02272 (A464_203), as in step 3 of module M00121.
Step 3: 5-Aminolevulinate <=> Porphobilinogen. Reaction R00036 (A464_328), as in step 4 of module M00121.
Step 4: Porphobilinogen <=> Hydroxymethylbilane. Reaction R00084 (A464_3996), as in step 5 of module M00121.
Step 5: Hydroxymethylbilane <=> Uroporphyrinogen III. Reaction R03165 (A464_3995), as in step 6 of module M00121.
Step 6: Uroporphyrinogen III <=> Precorrin 2. 2 S-Adenosyl-L-methionine + Uroporphyrinogen III <=> 2 S-Adenosyl-L-homocysteine + Precorrin 2 (R03194, EC 2.1.1.107). Catalysed by uroporphyrin-III C-methyltransferase / precorrin-2 dehydrogenase / sirohydrochlorin ferrochelatase: A464_3555; uroporphyrin-III C-methyltransferase: A464_3994.
Step 7: Precorrin 2 <=> Sirohydrochlorin. Precorrin 2 + NAD+ <=> Sirohydrochlorin + NADH + H+ (R03947, EC 1.3.1.76). Catalysed by uroporphyrin-III C-methyltransferase / precorrin-2 dehydrogenase / sirohydrochlorin ferrochelatase: A464_3555.
Step 8: Sirohydrochlorin <=> Siroheme. Siroheme + 2 H+ <=> Fe2+ + Sirohydrochlorin (R02864, EC 4.99.1.4). Catalysed by uroporphyrin-III C-methyltransferase / precorrin-2 dehydrogenase / sirohydrochlorin ferrochelatase: A464_3555.

[Ubiquinone biosynthesis, O2-independent, prokaryotes, chorismate (+ polyprenyl-PP) => ubiquinol (module M00989, complete in this genome)]
Step 1: Chorismate <=> 4-Hydroxybenzoate. Reaction R01302 (A464_4224), as in step 1 of module M00117.
Step 2: 4-Hydroxybenzoate + all-trans-Polyprenyl diphosphate <=> 4-Hydroxy-3-polyprenylbenzoate. Reaction R05000 (A464_4225), as in step 2 of module M00117.
Step 3: 4-Hydroxy-3-polyprenylbenzoate <=> 2-Polyprenylphenol. Reaction R04985 (A464_4033, A464_2473, A464_2939), as in step 3 of module M00117.
Step 4: 2-Polyprenylphenol <=> 2-Polyprenyl-6-hydroxyphenol. 2-Polyprenylphenol + Prephenate + Acceptor <=> 2-Polyprenyl-6-hydroxyphenol + Phenylpyruvate + CO2 + Reduced acceptor (R13439, EC 1.97.1.15). Catalysed by 2-(all-trans-polyprenyl)phenol 6-hydroxylase (prephenate) UbiU: A464_3358; 2-(all-trans-polyprenyl)phenol 6-hydroxylase (prephenate) UbiV: A464_3359.
Step 5: 2-Polyprenyl-6-hydroxyphenol <=> 2-Polyprenyl-6-methoxyphenol. Reaction R08769 (A464_2393), as in step 5 of module M00117.
Step 6: 2-Polyprenyl-6-methoxyphenol <=> 2-Methoxy-6-all-trans-polyprenyl-1,4-benzoquinol. 2-Polyprenyl-6-methoxyphenol + Prephenate + Acceptor <=> 2-Methoxy-6-all-trans-polyprenyl-1,4-benzoquinol + Phenylpyruvate + CO2 + Reduced acceptor (R13440, EC 1.97.1.15). Catalysed by 2-(all-trans-polyprenyl)phenol 6-hydroxylase (prephenate) UbiU: A464_3358; 2-(all-trans-polyprenyl)phenol 6-hydroxylase (prephenate) UbiV: A464_3359.
Step 7: 2-Methoxy-6-all-trans-polyprenyl-1,4-benzoquinol <=> 5-Methoxy-2-methyl-3-(all-trans-polyprenyl)benzene-1,4-diol. Reaction R09737 (A464_4025), as in step 7 of module M00117.
Step 8: 5-Methoxy-2-methyl-3-(all-trans-polyprenyl)benzene-1,4-diol <=> 3-Demethylubiquinol. 5-Methoxy-2-methyl-3-(all-trans-polyprenyl)benzene-1,4-diol + Prephenate + Acceptor <=> 3-Demethylubiquinol + Phenylpyruvate + CO2 + Reduced acceptor (R13441, EC 1.97.1.15). Catalysed by 2-(all-trans-polyprenyl)phenol 6-hydroxylase (prephenate) UbiU: A464_3358; 2-(all-trans-polyprenyl)phenol 6-hydroxylase (prephenate) UbiV: A464_3359.
Step 9: 3-Demethylubiquinol <=> Ubiquinol. Reaction R12657 (A464_2393), as in step 9 of module M00117.

[Shikimate pathway, phosphoenolpyruvate + erythrose-4P => chorismate (module M00022, complete in this genome)]
Step 1: Phosphoenolpyruvate + D-Erythrose 4-phosphate <=> 2-Dehydro-3-deoxy-D-arabino-heptonate 7-phosphate. Phosphoenolpyruvate + D-Erythrose 4-phosphate + H2O <=> 2-Dehydro-3-deoxy-D-arabino-heptonate 7-phosphate + Orthophosphate (R01826, EC 2.5.1.54). Catalysed by 3-deoxy-7-phosphoheptulonate synthase: A464_1392, A464_2724, A464_727.
Step 2: 2-Dehydro-3-deoxy-D-arabino-heptonate 7-phosphate <=> 3-Dehydroquinate. 2-Dehydro-3-deoxy-D-arabino-heptonate 7-phosphate <=> 3-Dehydroquinate + Orthophosphate (R03083, EC 4.2.3.4). Catalysed by 3-dehydroquinate synthase: A464_3563.
Step 3: 3-Dehydroquinate <=> 3-Dehydroshikimate. 3-Dehydroquinate <=> 3-Dehydroshikimate + H2O (R03084, EC 4.2.1.10). Catalysed by 3-dehydroquinate dehydratase I: A464_1396.
Step 4: 3-Dehydroshikimate <=> Shikimate. Shikimate + NADP+ <=> 3-Dehydroshikimate + NADPH + H+ (R02413, EC 1.1.1.25). Catalysed by shikimate dehydrogenase: A464_3477.
Step 5: Shikimate <=> Shikimate 3-phosphate. ATP + Shikimate <=> ADP + Shikimate 3-phosphate (R02412, EC 2.7.1.71). Catalysed by shikimate kinase: A464_345, A464_3564.
Step 6: Shikimate 3-phosphate <=> 5-O-(1-Carboxyvinyl)-3-phosphoshikimate. Phosphoenolpyruvate + Shikimate 3-phosphate <=> Orthophosphate + 5-O-(1-Carboxyvinyl)-3-phosphoshikimate (R03460, EC 2.5.1.19). Catalysed by 3-phosphoshikimate 1-carboxyvinyltransferase: A464_905.
Step 7: 5-O-(1-Carboxyvinyl)-3-phosphoshikimate <=> Chorismate. 5-O-(1-Carboxyvinyl)-3-phosphoshikimate <=> Chorismate + Orthophosphate (R01714, EC 4.2.3.5). Catalysed by chorismate synthase: A464_2496.

[Tryptophan biosynthesis, chorismate => tryptophan (module M00023, complete in this genome)]
Step 1: Chorismate <=> Anthranilate. Chorismate + Ammonia <=> Anthranilate + Pyruvate + H2O (R00985, EC 4.1.3.27). Catalysed by anthranilate synthase component I: A464_1819; anthranilate synthase/phosphoribosyltransferase: A464_1820. Alternatively: Chorismate + L-Glutamine <=> Anthranilate + Pyruvate + L-Glutamate (R00986, EC 4.1.3.27). Catalysed by anthranilate synthase component I: A464_1819; anthranilate synthase/phosphoribosyltransferase: A464_1820.
Step 2: Anthranilate <=> N-(5-Phospho-D-ribosyl)anthranilate. N-(5-Phospho-D-ribosyl)anthranilate + Diphosphate <=> Anthranilate + 5-Phospho-alpha-D-ribose 1-diphosphate (R01073, EC 2.4.2.18). Catalysed by anthranilate synthase/phosphoribosyltransferase: A464_1820.
Step 3: N-(5-Phospho-D-ribosyl)anthranilate <=> 1-(2-Carboxyphenylamino)-1-deoxy-D-ribulose 5-phosphate (R03509, EC 5.3.1.24). Catalysed by indole-3-glycerol phosphate synthase / phosphoribosylanthranilate isomerase: A464_1821.
Step 4: 1-(2-Carboxyphenylamino)-1-deoxy-D-ribulose 5-phosphate <=> Indoleglycerol phosphate. 1-(2-Carboxyphenylamino)-1-deoxy-D-ribulose 5-phosphate <=> Indoleglycerol phosphate + CO2 + H2O (R03508, EC 4.1.1.48). Catalysed by indole-3-glycerol phosphate synthase / phosphoribosylanthranilate isomerase: A464_1821.
Step 5: Indoleglycerol phosphate <=> L-Tryptophan. L-Serine + Indoleglycerol phosphate <=> L-Tryptophan + D-Glyceraldehyde 3-phosphate + H2O (R02722, EC 4.2.1.20). Catalysed by tryptophan synthase alpha chain: A464_1823; tryptophan synthase beta chain: A464_1822.

[Glyoxylate cycle (module M00012, complete in this genome)]
Step 1: Acetyl-CoA + Oxaloacetate <=> Citrate. Citrate + CoA <=> Acetyl-CoA + H2O + Oxaloacetate (R00351, EC 2.3.3.1, 2.3.3.5). Catalysed by citrate synthase: A464_698; 2-methylcitrate synthase: A464_319.
Step 2: Citrate <=> cis-Aconitate. Citrate <=> cis-Aconitate + H2O (R01325, EC 4.2.1.3). Catalysed by aconitate hydratase: A464_1805, A464_747; aconitate hydratase 2 / 2-methylisocitrate dehydratase: A464_162.
Step 3: cis-Aconitate <=> Isocitrate. Isocitrate <=> cis-Aconitate + H2O (R01900, EC 4.2.1.3). Catalysed by aconitate hydratase: A464_1805, A464_747; aconitate hydratase 2 / 2-methylisocitrate dehydratase: A464_162.
Step 4: Isocitrate <=> Glyoxylate. Isocitrate <=> Succinate + Glyoxylate (R00479, EC 4.1.3.1). Catalysed by isocitrate/methylisocitrate lyase: A464_4194.
Step 5: Acetyl-CoA + Glyoxylate <=> (S)-Malate. (S)-Malate + CoA <=> Acetyl-CoA + H2O + Glyoxylate (R00472, EC 2.3.3.9). Catalysed by malate synthase: A464_4193.
Step 6: (S)-Malate <=> Oxaloacetate. (S)-Malate + NAD+ <=> Oxaloacetate + NADH + H+ (R00342, EC 1.1.1.37). Catalysed by malate dehydrogenase: A464_3437.

[Threonine biosynthesis, aspartate => homoserine => threonine (module M00018, complete in this genome)]
Step 1: L-Aspartate <=> 4-Phospho-L-aspartate. ATP + L-Aspartate <=> ADP + 4-Phospho-L-aspartate (R00480, EC 2.7.2.4). Catalysed by aspartate kinase: A464_4207; bifunctional aspartokinase / homoserine dehydrogenase 1: A464_2; bifunctional aspartokinase / homoserine dehydrogenase 2: A464_4131.
Step 2: 4-Phospho-L-aspartate <=> L-Aspartate 4-semialdehyde. L-Aspartate 4-semialdehyde + Orthophosphate + NADP+ <=> 4-Phospho-L-aspartate + NADPH + H+ (R02291, EC 1.2.1.11). Catalysed by aspartate-semialdehyde dehydrogenase: A464_3607.
